One subsystem of SRR9219863.asm1 (Gibbons-Lab/2021_microbiome_course_data), a genome-scale metabolic model of an organism or community that the file does not name: 283 reactions and 12 genes (part 1 of 2).
The model file names no subsystems; reactions are grouped by the subsystem or pathway that their identifiers have in BiGG, VMH, KEGG or MetaCyc, so a group may be only a fragment of its pathway.

1. (R)-Propane-1,2-diol transport via diffusion (extracellular to periplasm)
   (R)-Propane-1,2-diol [extracellular space] ⇌ (R)-Propane-1,2-diol [periplasm]
   Genes: k141_1164_165 or k141_398_9 or k141_545_5 or k141_766_97

2. (S)-Propane-1,2-diol transport via diffusion (extracellular to periplasm)
   (S)-Propane-1,2-diol [extracellular space] ⇌ (S)-Propane-1,2-diol [periplasm]
   Genes: k141_1164_165 or k141_398_9 or k141_545_5 or k141_766_97

3. 23cAMP transport via diffusion (extracellular to periplasm)
   2',3'-Cyclic AMP [extracellular space] ⇌ 2',3'-Cyclic AMP [periplasm]
   Genes: k141_1164_165 or k141_398_9 or k141_545_5 or k141_766_97

4. 23cCMP transport via diffusion (extracellular to periplasm)
   2',3'-Cyclic CMP [extracellular space] ⇌ 2',3'-Cyclic CMP [periplasm]
   Genes: k141_1164_165 or k141_398_9 or k141_545_5 or k141_766_97

5. 23cGMP transport via diffusion (extracellular to periplasm)
   2',3'-Cyclic GMP [extracellular space] ⇌ 2',3'-Cyclic GMP [periplasm]
   Genes: k141_1164_165 or k141_398_9 or k141_545_5 or k141_766_97

6. 23cUMP transport via diffusion (extracellular to periplasm)
   2',3'-Cyclic UMP [extracellular space] ⇌ 2',3'-Cyclic UMP [periplasm]
   Genes: k141_1164_165 or k141_398_9 or k141_545_5 or k141_766_97

7. 2,3-diaminopropionate transport via diffusion
   2,3-diaminopropionate [extracellular space] ⇌ 2,3-diaminopropionate [periplasm]
   Genes: k141_1164_165 or k141_398_9 or k141_545_5 or k141_766_97

8. Meso-2,6-Diaminoheptanedioate transport via diffusion (extracellular to periplasm)
   Meso-2,6-Diaminoheptanedioate [extracellular space] ⇌ Meso-2,6-Diaminoheptanedioate [periplasm]
   Genes: k141_1164_165 or k141_398_9 or k141_545_5 or k141_766_97

9. D Glycerate 2 phosphate transport via diffusion extracellular to periplasm
   D-Glycerate 2-phosphate [extracellular space] ⇌ D-Glycerate 2-phosphate [periplasm]
   Genes: k141_1164_165 or k141_398_9 or k141_545_5 or k141_766_97

10. Dihydroxyphenylacetaldehyde transport via diffusion (extracellular to periplasm)
   3,4-Dihydroxyphenylacetaldehyde [extracellular space] ⇌ 3,4-Dihydroxyphenylacetaldehyde [periplasm]
   Genes: k141_1164_165 or k141_398_9 or k141_545_5 or k141_766_97

11. 3AMP transport via diffusion (extracellular to periplasm)
   3 AMP [extracellular space] ⇌ 3 AMP [periplasm]
   Genes: k141_1164_165 or k141_398_9 or k141_545_5 or k141_766_97

12. 3CMP transport via diffusion (extracellular to periplasm)
   3 CMP [extracellular space] ⇌ 3 CMP [periplasm]
   Genes: k141_1164_165 or k141_398_9 or k141_545_5 or k141_766_97

13. 3GMP transport via diffusion (extracellular to periplasm)
   Guanosine 3 phosphate [extracellular space] ⇌ Guanosine 3 phosphate [periplasm]
   Genes: k141_1164_165 or k141_398_9 or k141_545_5 or k141_766_97

14. LalaDgluMdap (tripeptide) transport via diffusion (extracellular to periplasm)
   L-alanine-D-glutamate-meso-2,6-diaminoheptanedioate [extracellular space] ⇌ L-alanine-D-glutamate-meso-2,6-diaminoheptanedioate [periplasm]
   Genes: k141_1164_165 or k141_398_9 or k141_545_5 or k141_766_97

15. 3 Phospho D glycerate transport via diffusion extracellular to periplasm
   3-Phospho-D-glycerate [extracellular space] ⇌ 3-Phospho-D-glycerate [periplasm]
   Genes: k141_1164_165 or k141_398_9 or k141_545_5 or k141_766_97

16. 3UMP transport via diffusion (extracellular to periplasm)
   3 UMP [extracellular space] ⇌ 3 UMP [periplasm]
   Genes: k141_1164_165 or k141_398_9 or k141_545_5 or k141_766_97

17. 3 hydroxyphenylacetic acid transport via diffusion extracellular to periplasm
   3 Hydroxyphenylacetic acid C8H8O3 [extracellular space] ⇌ 3 Hydroxyphenylacetic acid C8H8O3 [periplasm]
   Genes: k141_1164_165 or k141_398_9 or k141_545_5 or k141_766_97

18. 4-hydroxyphenylacetaldehyde transport via diffusion (extracellular to periplasm)
   4-Hydroxyphenylacetaldehyde [extracellular space] ⇌ 4-Hydroxyphenylacetaldehyde [periplasm]
   Genes: k141_1164_165 or k141_398_9 or k141_545_5 or k141_766_97

19. LalaDgluMdapDala (pentapeptide) transport via diffusion (extracellular to periplasm)
   L-alanine-D-glutamate-meso-2,6-diaminoheptanedioate-D-alanine [extracellular space] ⇌ L-alanine-D-glutamate-meso-2,6-diaminoheptanedioate-D-alanine [periplasm]
   Genes: k141_1164_165 or k141_398_9 or k141_545_5 or k141_766_97

20. 4 hydroxyphenylacetate transport via diffusion extracellular to periplasm
   4 Hydroxyphenylacetic acid C8H8O3 [extracellular space] ⇌ 4 Hydroxyphenylacetic acid C8H8O3 [periplasm]
   Genes: k141_1164_165 or k141_398_9 or k141_545_5 or k141_766_97

21. 5-Dehydro-D-gluconate transport via diffusion (extracellular to periplasm)
   5-Dehydro-D-gluconate [extracellular space] ⇌ 5-Dehydro-D-gluconate [periplasm]
   Genes: k141_1164_165 or k141_398_9 or k141_545_5 or k141_766_97

22. 5-Methylthio-D-ribose transport via proton diffusion (extracellular to periplasm)
   5-Methylthio-D-ribose [extracellular space] ⇌ 5-Methylthio-D-ribose [periplasm]
   Genes: k141_1164_165 or k141_398_9 or k141_545_5 or k141_766_97

23. 4-aminobutyrate transport via diffusion (extracellular to periplasm)
   4-Aminobutanoate [extracellular space] ⇌ 4-Aminobutanoate [periplasm]
   Genes: k141_1164_165 or k141_398_9 or k141_545_5 or k141_766_97

24. Acetoacetate transport via diffusion (extracellular to periplasm)
   Acetoacetate [extracellular space] ⇌ Acetoacetate [periplasm]
   Genes: k141_1164_165 or k141_398_9 or k141_545_5 or k141_766_97

25. Acetaldehyde transport via diffusion (extracellular to periplasm)
   Acetaldehyde [extracellular space] ⇌ Acetaldehyde [periplasm]
   Genes: k141_1164_165 or k141_398_9 or k141_545_5 or k141_766_97

26. N-acetyl-D-galactosamine 1-phosphate transport via diffusion (extracellular to periplasm)
   N-Acetyl-D-galactosamine 1-phosphate [extracellular space] ⇌ N-Acetyl-D-galactosamine 1-phosphate [periplasm]
   Genes: k141_1164_165 or k141_398_9 or k141_545_5 or k141_766_97

27. N-acetyl-D-galactosamine transport via diffusion (extracellular to periplasm)
   N-Acetyl-D-galactosamine [extracellular space] ⇌ N-Acetyl-D-galactosamine [periplasm]
   Genes: k141_1164_165 or k141_398_9 or k141_545_5 or k141_766_97

28. N-acetyl-D-glucosamine 1-phosphate transport via diffusion (extracellular to periplasm)
   N-Acetyl-D-glucosamine 1-phosphate [extracellular space] ⇌ N-Acetyl-D-glucosamine 1-phosphate [periplasm]
   Genes: k141_1164_165 or k141_398_9 or k141_545_5 or k141_766_97

29. N-Acetyl-D-glucosamine transport via diffusion (extracellular to periplasm)
   N-Acetyl-D-glucosamine [extracellular space] ⇌ N-Acetyl-D-glucosamine [periplasm]
   Genes: k141_1164_165 or k141_398_9 or k141_545_5 or k141_766_97

30. N-acetyl-D-mannosamine transport via diffusion (extracellular to periplasm)
   N-Acetyl-D-mannosamine [extracellular space] ⇌ N-Acetyl-D-mannosamine [periplasm]
   Genes: k141_1164_165 or k141_398_9 or k141_545_5 or k141_766_97

31. N-acetylmuramate transport via diffusion (extracellular to periplasm)
   N-Acetylmuramate [extracellular space] → N-Acetylmuramate [periplasm]
   Genes: k141_1164_165 or k141_398_9 or k141_545_5 or k141_766_97

32. Cisaconitat transport via diffusion extracellular to periplasm
   Cis-Aconitate [extracellular space] ⇌ Cis-Aconitate [periplasm]
   Genes: k141_1164_165 or k141_398_9 or k141_545_5 or k141_766_97

33. O-Acetyl-L-serine transport via diffusion (extracellular to periplasm)
   O-Acetyl-L-serine [extracellular space] ⇌ O-Acetyl-L-serine [periplasm]
   Genes: k141_1164_165 or k141_398_9 or k141_545_5 or k141_766_97

34. Acetate transport via diffusion (extracellular to periplasm)
   Acetate [extracellular space] ⇌ Acetate [periplasm]
   Genes: k141_1164_165 or k141_398_9 or k141_545_5 or k141_766_97

35. Adenine transport via diffusion (extracellular to periplasm)
   Adenine [extracellular space] ⇌ Adenine [periplasm]
   Genes: k141_1164_165 or k141_398_9 or k141_545_5 or k141_766_97

36. AEP transport via diffusion extracellular to periplasm
   2-Aminoethylphosphonate [extracellular space] ⇌ 2-Aminoethylphosphonate [periplasm]
   Genes: k141_1164_165 or k141_398_9 or k141_545_5 or k141_766_97

37. Agmatine transport via diffusion (extracellular to periplasm)
   Agmatine [extracellular space] ⇌ Agmatine [periplasm]
   Genes: k141_1164_165 or k141_398_9 or k141_545_5 or k141_766_97

38. Aminoimidazole riboside transport via diffusion extracellular to periplasm
   Aminoimidazole-riboside [extracellular space] ⇌ Aminoimidazole-riboside [periplasm]
   Genes: k141_1164_165 or k141_398_9 or k141_545_5 or k141_766_97

39. Alpha-ketoglutarate transport via diffusion (extracellular to periplasm)
   2-Oxoglutarate [extracellular space] ⇌ 2-Oxoglutarate [periplasm]
   Genes: k141_1164_165 or k141_398_9 or k141_545_5 or k141_766_97

40. D-alanyl-D-alanine (DalaDala) transport via diffusion (extracellular to periplasm)
   D-Alanyl-D-alanine [extracellular space] ⇌ D-Alanyl-D-alanine [periplasm]
   Genes: k141_1164_165 or k141_398_9 or k141_545_5 or k141_766_97

41. L-alanine transport via diffusion (extracellular to periplasm)
   L-Alanine [extracellular space] ⇌ L-Alanine [periplasm]
   Genes: k141_1164_165 or k141_398_9 or k141_545_5 or k141_766_97

42. Allantoin transport via diffusion (extracellular to periplasm)
   Allantoin [extracellular space] ⇌ Allantoin [periplasm]
   Genes: k141_1164_165 or k141_398_9 or k141_545_5 or k141_766_97

43. Allose transport via diffusion (extracellular to periplasm)
   D-Allose [extracellular space] ⇌ D-Allose [periplasm]
   Genes: k141_1164_165 or k141_398_9 or k141_545_5 or k141_766_97

44. AMP transport via diffusion (extracellular to periplasm)
   AMP [extracellular space] ⇌ AMP [periplasm]
   Genes: k141_1164_165 or k141_398_9 or k141_545_5 or k141_766_97

45. GlcNAc-anhMurNAc transport via diffusion (extracellular to periplasm)
   N-Acetyl-D-glucosamine(anhydrous)N-Acetylmuramic acid [extracellular space] ⇌ N-Acetyl-D-glucosamine(anhydrous)N-Acetylmuramic acid [periplasm]
   Genes: k141_1164_165 or k141_398_9 or k141_545_5 or k141_766_97

46. Arbutin transport via diffusion (extracellular to periplasm)
   Arbutin [extracellular space] → Arbutin [periplasm]
   Genes: k141_1164_165 or k141_398_9 or k141_545_5 or k141_766_97

47. L-arabinose transport via diffusion (extracellular to periplasm)
   L-Arabinose [extracellular space] ⇌ L-Arabinose [periplasm]
   Genes: k141_1164_165 or k141_398_9 or k141_545_5 or k141_766_97

48. L-arginine transport via diffusion (extracellular to periplasm)
   L-Arginine [extracellular space] ⇌ L-Arginine [periplasm]
   Genes: k141_1164_165 or k141_398_9 or k141_545_5 or k141_766_97

49. L-ascorbate transport via diffusion (extracellular to periplasm)
   L-Ascorbate [extracellular space] ⇌ L-Ascorbate [periplasm]
   Genes: k141_1164_165 or k141_398_9 or k141_545_5 or k141_766_97

50. L-asparagine transport via diffusion (extracellular to periplasm)
   L-Asparagine [extracellular space] ⇌ L-Asparagine [periplasm]
   Genes: k141_1164_165 or k141_398_9 or k141_545_5 or k141_766_97

51. Arsenite transport via diffusion (extracellular to periplasm)
   Arsenite [extracellular space] ⇌ Arsenite [periplasm]
   Genes: k141_1164_165 or k141_398_9 or k141_545_5 or k141_766_97

52. L-aspartate transport via diffusion (extracellular to periplasm)
   L-Aspartate [extracellular space] ⇌ L-Aspartate [periplasm]
   Genes: k141_1164_165 or k141_398_9 or k141_545_5 or k141_766_97

53. Beta-alanine transport via diffusion (extracellular to periplasm)
   Beta-Alanine [extracellular space] ⇌ Beta-Alanine [periplasm]
   Genes: k141_1164_165 or k141_398_9 or k141_545_5 or k141_766_97

54. Biotin transport via diffusion (extracellular to periplasm)
   Biotin [extracellular space] ⇌ Biotin [periplasm]
   Genes: k141_1164_165 or k141_398_9 or k141_545_5 or k141_766_97

55. Butanesulfonate transport via diffusion (extracellular to periplasm)
   Butanesulfonate [extracellular space] ⇌ Butanesulfonate [periplasm]
   Genes: k141_1164_165 or k141_398_9 or k141_545_5 or k141_766_97

56. Butyrate transport via diffusion (extracellular to periplasm)
   Butyrate (n-C4:0) [extracellular space] ⇌ Butyrate (n-C4:0) [periplasm]
   Genes: k141_1164_165 or k141_398_9 or k141_545_5 or k141_766_97

57. Calcium (Ca+2) transport via diffusion (extracellular to periplasm), EC 3.6.3.8
   Calcium [extracellular space] ⇌ Calcium [periplasm]
   Genes: k141_1164_165 or k141_398_9 or k141_545_5 or k141_766_97

58. Cadmium (Cd+2) transport via diffusion (extracellular to periplasm)
   Cadmium [extracellular space] ⇌ Cadmium [periplasm]
   Genes: k141_1164_165 or k141_398_9 or k141_545_5 or k141_766_97

59. L-Cysteinylglycine transport via diffusion (extracellular to periplasm)
   Cys Gly [extracellular space] ⇌ Cys Gly [periplasm]
   Genes: k141_1164_165 or k141_398_9 or k141_545_5 or k141_766_97

60. Choline transport via diffusion (extracellular to periplasm)
   Choline [extracellular space] ⇌ Choline [periplasm]
   Genes: k141_1164_165 or k141_398_9 or k141_545_5 or k141_766_97

61. Chitobiose transport via diffusion (extracellular to periplasm)
   N,N'-diacetylchitobiose [extracellular space] ⇌ N,N'-diacetylchitobiose [periplasm]
   Genes: k141_1155_106 or k141_1164_165 or k141_398_9 or k141_545_5 or k141_766_97

62. Citrate transport via diffusion (extracellular to periplasm)
   Citrate [extracellular space] ⇌ Citrate [periplasm]
   Genes: k141_1164_165 or k141_398_9 or k141_545_5 or k141_766_97

63. Cellobiose transport transport via diffusion extracellular to periplasm
   Cellobiose [extracellular space] ⇌ Cellobiose [periplasm]
   Genes: k141_1164_165 or k141_398_9 or k141_545_5 or k141_766_97

64. Chloride (Cl-1) transport via diffusion (extracellular to periplasm)
   Chloride [extracellular space] ⇌ Chloride [periplasm]
   Genes: k141_1164_165 or k141_398_9 or k141_545_5 or k141_766_97

65. CMP transport via diffusion (extracellular to periplasm)
   CMP [extracellular space] ⇌ CMP [periplasm]
   Genes: k141_1164_165 or k141_398_9 or k141_545_5 or k141_766_97

66. Chloramphenicol transport via diffusion (extracellular to periplasm)
   Chloramphenicol [extracellular space] ⇌ Chloramphenicol [periplasm]
   Genes: k141_1164_165 or k141_398_9 or k141_545_5 or k141_766_97

67. CO2 transport via diffusion (extracellular to periplasm)
   CO2 [extracellular space] ⇌ CO2 [periplasm]
   Genes: k141_1164_165 or k141_398_9 or k141_545_5 or k141_766_97 (can also be spontaneous)

68. Cobalt (Co+2) transport via diffusion (extracellular to periplasm)
   Co2+ [extracellular space] ⇌ Co2+ [periplasm]
   Genes: k141_1164_165 or k141_398_9 or k141_545_5 or k141_766_97

69. L-carnitine transport via diffusion (extracellular to periplasm)
   L-Carnitine [extracellular space] ⇌ L-Carnitine [periplasm]
   Genes: k141_1164_165 or k141_398_9 or k141_545_5 or k141_766_97

70. Cytosine transport via diffusion (extracellular to periplasm)
   Cytosine [extracellular space] ⇌ Cytosine [periplasm]
   Genes: k141_1164_165 or k141_398_9 or k141_545_5 or k141_766_97

71. Copper (Cu+2) transport via diffusion (extracellular to periplasm)
   Copper [extracellular space] ⇌ Copper [periplasm]
   Genes: k141_1164_165 or k141_398_9 or k141_545_5 or k141_766_97

72. Copper (Cu+1) transport via diffusion (extracellular to periplasm)
   Cu+ [extracellular space] ⇌ Cu+ [periplasm]
   Genes: k141_1164_165 or k141_398_9 or k141_545_5 or k141_766_97

73. Cyanide transport via diffusion (extracellular to periplasm)
   Hydrogen cyanide [extracellular space] ⇌ Hydrogen cyanide [periplasm]
   Genes: k141_1164_165 or k141_398_9 or k141_545_5 or k141_766_97

74. Cyanate transport via diffusion (extracellular to periplasm)
   Cyanate [extracellular space] ⇌ Cyanate [periplasm]
   Genes: k141_1164_165 or k141_398_9 or k141_545_5 or k141_766_97

75. D-cysteine transport via diffusion (extracellular to periplasm)
   D-Cysteine [extracellular space] ⇌ D-Cysteine [periplasm]
   Genes: k141_1164_165 or k141_398_9 or k141_545_5 or k141_766_97

76. L-cysteine transport via diffusion (extracellular to periplasm)
   L-Cysteine [extracellular space] ⇌ L-Cysteine [periplasm]
   Genes: k141_1164_165 or k141_398_9 or k141_545_5 or k141_766_97

77. Cytidine transport via diffusion (extracellular to periplasm)
   Cytidine [extracellular space] ⇌ Cytidine [periplasm]
   Genes: k141_1164_165 or k141_398_9 or k141_545_5 or k141_766_97

78. D-Alanine transport via diffusion (extracellular to periplasm)
   D-Alanine [extracellular space] ⇌ D-Alanine [periplasm]
   Genes: k141_1164_165 or k141_398_9 or k141_545_5 or k141_766_97

79. DAMP transport via diffusion (extracellular to periplasm)
   DAMP [extracellular space] ⇌ DAMP [periplasm]
   Genes: k141_1164_165 or k141_398_9 or k141_545_5 or k141_766_97

80. 1,5-Diaminopentane transport via diffusion (extracellular to periplasm)
   1,5-Diaminopentane [extracellular space] ⇌ 1,5-Diaminopentane [periplasm]
   Genes: k141_1164_165 or k141_398_9 or k141_545_5 or k141_766_97

81. D-arabinose transport via diffusion (extracellular to periplasm)
   D Arabinose [extracellular space] ⇌ D Arabinose [periplasm]
   Genes: k141_1164_165 or k141_398_9 or k141_545_5 or k141_766_97

82. Decanoate transport via diffusion (extracellular to periplasm)
   Decanoate (n-C10:0) [extracellular space] ⇌ Decanoate (n-C10:0) [periplasm]
   Genes: k141_1164_165 or k141_398_9 or k141_545_5 or k141_766_97

83. DCMP transport via diffusion (extracellular to periplasm)
   DCMP [extracellular space] ⇌ DCMP [periplasm]
   Genes: k141_1164_165 or k141_398_9 or k141_545_5 or k141_766_97

84. 2-dehydro-3-deoxy-D-gluconate transport via diffusion (extracellular to periplasm)
   2-Dehydro-3-deoxy-D-gluconate [extracellular space] ⇌ 2-Dehydro-3-deoxy-D-gluconate [periplasm]
   Genes: k141_1164_165 or k141_398_9 or k141_545_5 or k141_766_97

85. DGMP transport via diffusion (extracellular to periplasm)
   DGMP [extracellular space] ⇌ DGMP [periplasm]
   Genes: k141_1164_165 or k141_398_9 or k141_545_5 or k141_766_97

86. Deoxyguanosine transport via diffusion (extracellular to periplasm)
   Deoxyguanosine [extracellular space] ⇌ Deoxyguanosine [periplasm]
   Genes: k141_1164_165 or k141_398_9 or k141_545_5 or k141_766_97

87. Dihydroxyacetone transport via diffusion (extracellular to periplasm)
   Dihydroxyacetone [extracellular space] ⇌ Dihydroxyacetone [periplasm]
   Genes: k141_1164_165 or k141_398_9 or k141_545_5 or k141_766_97

88. DIMP transport via diffusion (extracellular to periplasm)
   DIMP C10H12N4O7P [extracellular space] ⇌ DIMP C10H12N4O7P [periplasm]
   Genes: k141_1164_165 or k141_398_9 or k141_545_5 or k141_766_97

89. Deoxyinosine transport via diffusion (extracellular to periplasm)
   Deoxyinosine [extracellular space] ⇌ Deoxyinosine [periplasm]
   Genes: k141_1164_165 or k141_398_9 or k141_545_5 or k141_766_97

90. Dimethyl sulfoxide transport via diffusion (extracellular to periplasm)
   Dimethyl sulfoxide [extracellular space] ⇌ Dimethyl sulfoxide [periplasm]
   Genes: k141_1164_165 or k141_398_9 or k141_545_5 or k141_766_97

91. Dimethyl sulfide transport via diffusion (extracellular to periplasm)
   Dimethyl sulfide [extracellular space] ⇌ Dimethyl sulfide [periplasm]
   Genes: k141_1164_165 or k141_398_9 or k141_545_5 or k141_766_97

92. Dopamine transport via diffusion (extracellular to periplasm)
   Dopamine [extracellular space] ⇌ Dopamine [periplasm]
   Genes: k141_1164_165 or k141_398_9 or k141_545_5 or k141_766_97

93. Doxorubicin transport via diffusion (extracellular to periplasm)
   Doxorubicin [extracellular space] ⇌ Doxorubicin [periplasm]
   Genes: k141_1164_165 or k141_398_9 or k141_545_5 or k141_766_97

94. Deoxyribose transport via diffusion extracellular to periplasm
   Deoxyribose [extracellular space] ⇌ Deoxyribose [periplasm]
   Genes: k141_1164_165 or k141_398_9 or k141_545_5 or k141_766_97

95. D-serine transport via diffusion (extracellular to periplasm)
   D-Serine [extracellular space] ⇌ D-Serine [periplasm]
   Genes: k141_1164_165 or k141_398_9 or k141_545_5 or k141_766_97

96. DTMP transport via diffusion (extracellular to periplasm)
   DTMP [extracellular space] ⇌ DTMP [periplasm]
   Genes: k141_1164_165 or k141_398_9 or k141_545_5 or k141_766_97

97. DUMP transport via diffusion (extracellular to periplasm)
   DUMP [extracellular space] ⇌ DUMP [periplasm]
   Genes: k141_1164_165 or k141_398_9 or k141_545_5 or k141_766_97

98. D-lactate transport via diffusion (extracellular to periplasm)
   D-Lactate [extracellular space] ⇌ D-Lactate [periplasm]
   Genes: k141_1164_165 or k141_398_9 or k141_545_5 or k141_766_97

99. Ethanolamine transport via diffusion (extracellular)
   Ethanolamine [extracellular space] ⇌ Ethanolamine [periplasm]
   Genes: k141_1164_165 or k141_398_9 or k141_545_5 or k141_766_97

100. Ethanesulfonate transport via diffusion (extracellular to periplasm)
   Ethanesulfonate [extracellular space] ⇌ Ethanesulfonate [periplasm]
   Genes: k141_1164_165 or k141_398_9 or k141_545_5 or k141_766_97

101. Ethanol transport via diffusion (extracellular to periplasm)
   Ethanol [extracellular space] ⇌ Ethanol [periplasm]
   Genes: k141_1164_165 or k141_398_9 or k141_545_5 or k141_766_97

102. Fructose 6-phosphate transport via diffusion (extracellular to periplasm)
   D-Fructose 6-phosphate [extracellular space] ⇌ D-Fructose 6-phosphate [periplasm]
   Genes: k141_1164_165 or k141_398_9 or k141_545_5 or k141_766_97

103. Formaldehyde transport via diffusion (extracellular to periplasm)
   Formaldehyde [extracellular space] ⇌ Formaldehyde [periplasm]
   Genes: k141_1164_165 or k141_398_9 or k141_545_5 or k141_766_97

104. Iron (II) transport via diffusion (extracellular to periplasm)
   Fe2+ [extracellular space] ⇌ Fe2+ [periplasm]
   Genes: k141_1164_165 or k141_398_9 or k141_434_66 or k141_545_5 or k141_766_97

105. Iron (III) transport via diffusion (extracellular to periplasm)
   Iron (Fe3+) [extracellular space] ⇌ Iron (Fe3+) [periplasm]
   Genes: k141_1164_165 or k141_398_9 or k141_545_5 or k141_766_97

106. Formamide transport via diffusion extracellular to periplasm
   Formamide [extracellular space] ⇌ Formamide [periplasm]
   Genes: k141_1164_165 or k141_398_9 or k141_545_5 or k141_766_97

107. Formate transport via diffusion (extracellular to periplasm)
   Formate [extracellular space] ⇌ Formate [periplasm]
   Genes: k141_1164_165 or k141_398_9 or k141_545_5 or k141_766_97

108. D-fructuronate transport via diffusion (extracellular)
   D-Fructuronate [extracellular space] ⇌ D-Fructuronate [periplasm]
   Genes: k141_1164_165 or k141_398_9 or k141_545_5 or k141_766_97

109. D-fructose transport via diffusion (extracellular to periplasm)
   D-Fructose [extracellular space] ⇌ D-Fructose [periplasm]
   Genes: k141_1164_165 or k141_398_9 or k141_545_5 or k141_766_97

110. L-fucose transport via diffusion (extracellular to periplasm)
   L-Fucose [extracellular space] ⇌ L-Fucose [periplasm]
   Genes: k141_1164_165 or k141_398_9 or k141_545_5 or k141_766_97

111. Fumarate transport via diffusion (extracellular to periplasm)
   Fumarate [extracellular space] ⇌ Fumarate [periplasm]
   Genes: k141_1164_165 or k141_398_9 or k141_545_5 or k141_766_97

112. Fusidic acid transport via diffusion (extracellular to periplasm)
   Fusidic acid [extracellular space] ⇌ Fusidic acid [periplasm]
   Genes: k141_1164_165 or k141_398_9 or k141_545_5 or k141_766_97

113. D-glucose 1-phosphate transport via diffusion
   D-Glucose 1-phosphate [extracellular space] ⇌ D-Glucose 1-phosphate [periplasm]
   Genes: k141_1164_165 or k141_398_9 or k141_545_5 or k141_766_97

114. Glycero-3-phosphocholine transport via diffusion (extracellular to periplasm)
   Sn-Glycero-3-phosphocholine [extracellular space] ⇌ Sn-Glycero-3-phosphocholine [periplasm]
   Genes: k141_1164_165 or k141_398_9 or k141_545_5 or k141_766_97

115. Glycero-3-phosphoethanolamine transport via diffusion (extracellular to periplasm)
   Sn-Glycero-3-phosphoethanolamine [extracellular space] ⇌ Sn-Glycero-3-phosphoethanolamine [periplasm]
   Genes: k141_1164_165 or k141_398_9 or k141_545_5 or k141_766_97

116. Glycerophoglycerol transport via diffusion (extracellular to periplasm)
   Glycerophosphoglycerol [extracellular space] ⇌ Glycerophosphoglycerol [periplasm]
   Genes: k141_1164_165 or k141_398_9 or k141_545_5 or k141_766_97

117. Glycero-3-phospho-1-inositol transport via diffusion (extracellular to periplasm)
   Sn-Glycero-3-phospho-1-inositol [extracellular space] ⇌ Sn-Glycero-3-phospho-1-inositol [periplasm]
   Genes: k141_1164_165 or k141_398_9 or k141_545_5 or k141_766_97

118. Glycerophosphserine transport via diffusion (extracellular to periplasm)
   Glycerophosphoserine [extracellular space] ⇌ Glycerophosphoserine [periplasm]
   Genes: k141_1164_165 or k141_398_9 or k141_545_5 or k141_766_97

119. Glucose 6-phosphate transport via diffusion (extracellular to periplasm)
   D-Glucose 6-phosphate [extracellular space] ⇌ D-Glucose 6-phosphate [periplasm]
   Genes: k141_1164_165 or k141_398_9 or k141_545_5 or k141_766_97

120. D-galactose 1-phosphate transport via diffusion (extracellular to periplasm)
   Alpha-D-Galactose 1-phosphate [extracellular space] ⇌ Alpha-D-Galactose 1-phosphate [periplasm]
   Genes: k141_1164_165 or k141_398_9 or k141_545_5 or k141_766_97

121. D Galactosamine transport transport via diffusion extracellular to periplasm
   D Galactosamine C6H13NO5 [extracellular space] ⇌ D Galactosamine C6H13NO5 [periplasm]
   Genes: k141_1164_165 or k141_398_9 or k141_545_5 or k141_766_97

122. Beta D-galactose transport via diffusion (extracellular to periplasm)
   Beta D-Galactose [extracellular space] ⇌ Beta D-Galactose [periplasm]
   Genes: k141_1164_165 or k141_398_9 or k141_545_5 or k141_766_97

123. L-galactonate transport via diffusion (extracellular to periplasm)
   L-Galactonate [extracellular space] ⇌ L-Galactonate [periplasm]
   Genes: k141_1164_165 or k141_398_9 or k141_545_5 or k141_766_97

124. D-galactonate transport via diffusion (extracellular to periplasm)
   D-Galactonate [extracellular space] ⇌ D-Galactonate [periplasm]
   Genes: k141_1164_165 or k141_398_9 or k141_545_5 or k141_766_97

125. D-galactarte transport via diffusion (extracellular to periplasm)
   D-Galactarate [extracellular space] ⇌ D-Galactarate [periplasm]
   Genes: k141_1164_165 or k141_398_9 or k141_545_5 or k141_766_97

126. Galactitol transport via diffusion (extracellular to periplasm)
   Galactitol [extracellular space] ⇌ Galactitol [periplasm]
   Genes: k141_1164_165 or k141_398_9 or k141_545_5 or k141_766_97

127. D-galacturonate transport via diffusion (extracellular to periplasm)
   D-Galacturonate [extracellular space] ⇌ D-Galacturonate [periplasm]
   Genes: k141_1164_165 or k141_398_9 or k141_545_5 or k141_766_97

128. D-galactose transport via diffusion (extracellular to periplasm)
   D-Galactose [extracellular space] ⇌ D-Galactose [periplasm]
   Genes: k141_1164_165 or k141_398_9 or k141_545_5 or k141_766_97

129. D-glucosamine 6-phosphate transport via diffusion (extracellular to periplasm)
   D-Glucosamine 6-phosphate [extracellular space] ⇌ D-Glucosamine 6-phosphate [periplasm]
   Genes: k141_1164_165 or k141_398_9 or k141_545_5 or k141_766_97

130. D-glucosamine transport via diffusion (extracellular to periplasm)
   D-Glucosamine [extracellular space] ⇌ D-Glucosamine [periplasm]
   Genes: k141_1164_165 or k141_398_9 or k141_545_5 or k141_766_97

131. Gamma-butyrobetaine transport via diffusion (extracellular to periplasm)
   Gamma-butyrobetaine [extracellular space] ⇌ Gamma-butyrobetaine [periplasm]
   Genes: k141_1164_165 or k141_398_9 or k141_545_5 or k141_766_97

132. GDP transport via diffusion (extracellular to periplasm)
   GDP [extracellular space] ⇌ GDP [periplasm]
   Genes: k141_1164_165 or k141_398_9 or k141_545_5 or k141_766_97

133. D-gluconate transport via diffusion (extracellular to periplasm)
   D-Gluconate [extracellular space] ⇌ D-Gluconate [periplasm]
   Genes: k141_1164_165 or k141_398_9 or k141_545_5 or k141_766_97

134. D-glucarate transport via diffusion (extracellular to periplasm)
   D-Glucarate [extracellular space] ⇌ D-Glucarate [periplasm]
   Genes: k141_1164_165 or k141_398_9 or k141_545_5 or k141_766_97

135. D-glucuronate 1-phosphate transport via diffusion (extracellular to periplasm)
   D-Glucuronate 1-phosphate [extracellular space] ⇌ D-Glucuronate 1-phosphate [periplasm]
   Genes: k141_1164_165 or k141_398_9 or k141_545_5 or k141_766_97

136. D-glucuronat transport via diffusion (extracellular to periplasm)
   D-Glucuronate [extracellular space] ⇌ D-Glucuronate [periplasm]
   Genes: k141_1164_165 or k141_398_9 or k141_545_5 or k141_766_97

137. Glucose transport via diffusion (extracellular to periplasm)
   D-Glucose [extracellular space] ⇌ D-Glucose [periplasm]
   Genes: k141_1164_165 or k141_398_9 or k141_545_5 or k141_766_97

138. L-glutamine transport via diffusion (extracellular to periplasm)
   L-Glutamine [extracellular space] ⇌ L-Glutamine [periplasm]
   Genes: k141_1164_165 or k141_398_9 or k141_545_5 or k141_766_97

139. L-glutamate transport via diffusion (extracellular to periplasm)
   L-Glutamate [extracellular space] ⇌ L-Glutamate [periplasm]
   Genes: k141_1164_165 or k141_398_9 or k141_545_5 or k141_766_97

Subsystem: Transport, Outer Membrane Porin